Organism: Pseudomonas aeruginosa
Category: Metabolic
Propagated by homology from PW001408

Reactions and transport
1. Dihydroxyacetone phosphate + Hydrogen Ion + NADPH => NADP + Glycerol 3-phosphate; enzyme: glycerol-3-phosphate dehydrogenase (aerobic); EC 1.1.1.94
2. acyl-[acp] + Glycerol 3-phosphate => a holo-[acyl-carrier protein] + LPA(19:0cycw7/0:0); enzyme: Glycerol-3-phosphate acyltransferase (plsB); EC 2.3.1.15
3. LPA(19:0cycw7/0:0) + 9,10-Methylenehexadecanoyl-CoA => Coenzyme A + PA(19:0cycw7/17:0cycw7)
4. Cytidine triphosphate + Hydrogen Ion + PA(19:0cycw7/17:0cycw7) => CDP-DG(19:0cycw7/17:0cycw7) + Pyrophosphate
5. CDP-DG(19:0cycw7/17:0cycw7) + Glycerol 3-phosphate => Cytidine monophosphate + Hydrogen Ion + PGP(19:0cycw7/17:0cycw7); EC 2.7.8.5
6. Water + PGP(19:0cycw7/17:0cycw7) => PG(19:0cycw7/17:0cycw7) + Phosphate; enzyme: phosphatidylglycerophosphatase
7. 2 PG(19:0cycw7/17:0cycw7) => Glycerol + CL(19:0cycw7/17:0cycw7/19:0cycw7/17:0cycw7); enzyme: cardiolipin synthase (clsA); EC 2.7.8.-
8. CDP-DG(19:0cycw7/17:0cycw7) + L-Serine => Cytidine monophosphate + PS(19:0cycw7/17:0cycw7) + Hydrogen Ion
9. PS(19:0cycw7/17:0cycw7) + Hydrogen Ion => Carbon dioxide + PE(19:0cycw7/17:0cycw7); enzyme: Phosphatidylserine decarboxylase proenzyme (psd)
10. PE(19:0cycw7/17:0cycw7) + PG(19:0cycw7/17:0cycw7) => Ethanolamine + CL(19:0cycw7/17:0cycw7/19:0cycw7/17:0cycw7)
11. LPA(19:0cycw7/0:0) + acyl-[acp] => a holo-[acyl-carrier protein] + PA(19:0cycw7/17:0cycw7); EC 2.3.1.51
12. 11,12-Methyleneoctadecanoyl-CoA + Glycerol 3-phosphate => Coenzyme A + LPA(19:0cycw7/0:0); enzyme: Glycerol-3-phosphate acyltransferase (plsB)

Linked pathways
Glycolysis and Pyruvate Dehydrogenase (SMP0000807) via Dihydroxyacetone phosphate

Proteins
Cardiolipin synthase A (clsA, B7V5T6); acyl-[acp]; Phosphatidylserine decarboxylase proenzyme (psd, A6VD70); Glycerol-3-phosphate acyltransferase (plsB, B7V2U0)

Metabolites
11,12-Methyleneoctadecanoyl-CoA; 9,10-Methylenehexadecanoyl-CoA; CDP-DG(19:0cycw7/17:0cycw7); CL(19:0cycw7/17:0cycw7/19:0cycw7/17:0cycw7); Carbon dioxide; Coenzyme A; Cytidine monophosphate; Cytidine triphosphate; Dihydroxyacetone phosphate; Ethanolamine; Glycerol; Glycerol 3-phosphate; Hydrogen Ion; L-Serine; LPA(19:0cycw7/0:0); NADP; NADPH; PA(19:0cycw7/17:0cycw7); PE(19:0cycw7/17:0cycw7); PG(19:0cycw7/17:0cycw7); PGP(19:0cycw7/17:0cycw7); PS(19:0cycw7/17:0cycw7); Phosphate; Pyrophosphate; Water; a holo-[acyl-carrier protein]

Description
Phospholipids are membrane components in P. aeruginosa. All phospholipids contain sn-glycerol-3-phosphate esterified with fatty acids at the sn-1 and sn-2 positions. The reaction starts from a glycerone phosphate (dihydroxyacetone phosphate) produced in glycolysis. The glycerone phosphate is transformed into an sn-glycerol 3-phosphate (glycerol 3 phosphate) by NADPH-driven glycerol-3-phosphate dehydrogenase. sn-Glycerol 3-phosphate is transformed to a 1-acyl-sn-glycerol 3-phosphate (lysophosphatidic acid). This can be achieved by an sn-glycerol-3-phosphate acyltransferase that interacts either with a long-chain acyl-CoA or with an acyl-[acp]. The 1-acyl-sn-glycerol 3-phosphate is transformed into a 1,2-diacyl-sn-glycerol 3-phosphate (phosphatidic acid) through a 1-acylglycerol-3-phosphate O-acyltransferase. This compound is then converted into a CPD-diacylglycerol through a CTP phosphatidate cytididyltransferase. CPD-diacylglycerol can be transformed either into an L-1-phosphatidylserine or an L-1-phosphatidylglycerol-phosphate through a phosphatidylserine synthase or a phosphatidylglycerophosphate synthase, respectively. The L-1-phosphatidylserine transforms into L-1-phosphatidylethanolamine through a phosphatidylserine decarboxylase. On the other hand, L-1-phosphatidylglycerol-phosphate gets transformed into an L-1-phosphatidyl-glycerol through a phosphatidylglycerophosphatase. These 2 products combine to produce a cardiolipin and an ethanolamine. The L-1 phosphatidyl-glycerol can also interact with cardiolipin synthase resulting in a glycerol and a cardiolipin.

Pathway: Phospholipid Biosynthesis CL(19:0cycw7/17:0cycw7/19:0cycw7/17:0cycw7) (SMP0121735, PW123043)